AGORA 1.03 Clostridium sp. 7_2_43FAA: Pyruvate metabolism
Organism: Clostridium sp. 7_2_43FAA
17 reactions and 23 genes.

- Aminoacetaldehyde + H2O + NAD+ <=> Glycine + 2 H+ + NADH in the cytosol. aldehyde dehydrogenase (aminoacetaldehyde, nad[c]), encoded by 457396.3.peg.942.
- acetaldehyde + CoA + NAD+ <=> Acetyl-CoA + H+ + NADH in the cytosol. acetaldehyde dehydrogenase (acetylating) (EC 1.2.1.10), encoded by 457396.3.peg.1781 or 457396.3.peg.453.
- Acetyl-CoA + Carboxybiotin-carboxyl-carrier protein => Holocarboxylase (biotin covalent bound to Lys residue of apoC) + Malonyl-CoA in the cytosol. Acetyl-CoA:carbon-dioxide ligase (ADP-forming), encoded by 457396.3.peg.2336 and 457396.3.peg.2337.
- Acetyl-CoA + CO2 + Reduced ferredoxin <=> CoA + Oxidized ferredoxin + H+ + pyruvate in the cytosol. Pyruvate-flavodoxin oxidoreductase (EC 1.2.7.-), encoded by 457396.3.peg.1636 or 457396.3.peg.1949.
- 2 Ferricytochrome c + (S)-lactate <=> 2 Ferrocytochrome C + 2 H+ + pyruvate in the cytosol. L-Lactate dehydrogenase, reversible, encoded by 457396.3.peg.3488 or 457396.3.peg.661.
- CoA + pyruvate => Acetyl-CoA + Formate in the cytosol. pyruvate formate lyase (EC 2.3.1.54), encoded by 457396.3.peg.2388 or 457396.3.peg.3255.
- Acetyl-CoA + phosphate <=> Acetyl phosphate + CoA in the cytosol. phosphotransacetylase (EC 2.3.1.8), encoded by 457396.3.peg.1712.
- acetate + ATP <=> Acetyl phosphate + ADP in the cytosol. acetate kinase (EC 2.7.2.1, 2.7.2.15), encoded by 457396.3.peg.1508 or 457396.3.peg.1711.
- Acetyl phosphate + H2O => acetate + H+ + phosphate in the cytosol. acylphosphatase (2) (EC 3.6.1.7), encoded by 457396.3.peg.2396.
- D-Glyceraldehyde + H+ + NADH <=> Glycerol + NAD+ in the cytosol. alcohol dehydrogenase (glycerol) (EC 1.1.1.21, 1.1.1.72), encoded by 457396.3.peg.1781 or 457396.3.peg.453.
- butanol + NAD+ <=> Butanal + H+ + NADH in the cytosol. alcohol dehydrogenase (butanol) (EC 1.1.1, 1.1.1.-), encoded by 457396.3.peg.2275 or 457396.3.peg.941.
- (S)-lactate + Ubiquinone-8 => pyruvate + Ubiquinol-8 in the cytosol. L-Lactate dehydrogenase (ubiquinone) (EC 1.1.2.3), encoded by 457396.3.peg.3488 or 457396.3.peg.661.
- (S)-lactate + Menaquinone 8 => Menaquinol 8 + pyruvate in the cytosol. L-Lactate dehydrogenase (menaquinone) (EC 1.1.2.3), encoded by 457396.3.peg.3488 or 457396.3.peg.661.
- (S)-malate(2-) + NADP+ => CO2 + NADPH + pyruvate in the cytosol. Malic Enzyme (NADP) (EC 1.1.1.40), encoded by 457396.3.peg.1468 or 457396.3.peg.1645 or 457396.3.peg.3360.
- Dihydroxyacetone phosphate => methylglyoxal + phosphate in the cytosol. Methylglyoxal Synthase (EC 4.2.3.3), encoded by 457396.3.peg.40.
- Reduced glutathione + methylglyoxal => (R)-S-lactoylglutathionate(1-) in the cytosol. Lactoylglutathione Lyase (EC 4.4.1.5), encoded by 457396.3.peg.660.
- H2O + (R)-S-lactoylglutathionate(1-) => Reduced glutathione + H+ + (R)-lactate in the cytosol. Hydroxyacylglutathione Hydrolase (EC 3.1.2.6), encoded by 457396.3.peg.923.